Purine metabolism in Levilactobacillus brevis
Subsystem of 1580.66 (emmamglass/ProbioticsAndWomensHealth), a genome-scale metabolic model of Levilactobacillus brevis. It holds 81 reactions and 85 genes.
The model file names no subsystems; reactions are grouped by the subsystem or pathway that their identifiers have in BiGG, VMH, KEGG or MetaCyc, so a group may be only a fragment of its pathway.
The model names genes by KEGG entries, such as coo:CCU_29090. These are probably homologs, not this organism's own genes.

- 5'-Phosphoribosyl-4-carboxy-5-aminoimidazole => 5-phosphoribosyl-5-carboxyaminoimidazole + H+ in the cytosol. 5-carboxyamino-1-(5-phospho-D-ribosyl)imidazole carboxymutase (EC 5.4.99.18), encoded by coo:CCU_29090.
- H2O + ATP => ADP + Phosphate + H+ in the cytosol. 3.6.4.9-RXN (EC 3.6.1.15, 3.6.1.3, 3.6.1.5), encoded by metr:BSY238_656 or cace:CACET_c32880 or lbk:LVISKB_0278 or krs:EQG70_01395 or saf:SULAZ_1426 or cfm:BJL90_02685 or lbr:LVIS_0269 or scx:AS200_14840 or cmq:B840_02390.
- H2O + AMP => Adenosine + Phosphate in the cytosol. 5'-Nucleotidase (EC 3.1.3.5), encoded by bln:Blon_2163 or pdh:B9T62_01610 or lbr:LVIS_0040 or bson:S101395_04146.
- Phosphate + Adenosine <=> Adenine + Ribose 1-phosphate in the cytosol. Purine Nucleoside Phosphorylase (EC 2.4.2.1), encoded by lbr:LVIS_1593.
- Adenine + PRPP => PPi + AMP + H+ in the cytosol. ADENPRIBOSYLTRAN-RXN (EC 2.4.2.7, 2.4.2.8), encoded by lbr:LVIS_0522 or syf:Synpcc7942_2454 or lbk:LVISKB_1321.
- Adenine + deoxyribose-1-phosphate => Phosphate + Deoxyadenosine in the cytosol. Deoxyadenosine:orthophosphate ribosyltransferase (EC 2.4.2.1), encoded by lbr:LVIS_1593.
- ATP + Deoxyadenosine <=> ADP + H+ + dAMP in the cytosol. ATP:deoxyadenosine 5'-phosphotransferase (EC 2.7.1.76), encoded by lkl:DKL58_09350 or law:LACWKB8_1816.
- dAMP + H2O => Deoxyadenosine + Phosphate in the cytosol. 2'-Deoxyadenosine 5'-monophosphate phosphohydrolase (EC 3.1.3.5), encoded by bln:Blon_2163 or vdn:NCTC11831_00268 or pdh:B9T62_01610 or lbr:LVIS_0040 or bson:S101395_04146.
- H2O + H+ + Deoxyadenosine <=> NH3 + Deoxyinosine in the cytosol. Deoxyadenosine Aminohydrolase (EC 3.5.4.4), encoded by lbr:LVIS_0278.
- ATP + H+ + dAMP <=> ADP + dADP in the cytosol. Atp:Damp Phosphotransferase (EC 2.7.4.11, 2.7.4.3), encoded by lbr:LVIS_1669.
- ADP + trdrd <=> dADP + H2O + trdox in the cytosol. 2'-Deoxyadenosine 5'-diphosphate:oxidized-thioredoxin (EC 1.17.4.1), encoded by jpo:G7058_09485 or lbr:LVIS_0596 or lbr:LVIS_0595.
- ATP + dADP <=> ADP + dATP in the cytosol. Dadp Phosphotransferase (EC 2.7.4.6), encoded by lbr:LVIS_1367.
- Phosphoenolpyruvate + H+ + dADP <=> Pyruvate + dATP in the cytosol. dATP:pyruvate 2-O-phosphotransferase (EC 2.7.1.40), encoded by lbr:LVIS_0765.
- GDP + Phosphoenolpyruvate + H+ <=> Pyruvate + GTP in the cytosol. GTP:pyruvate 2-O-phosphotransferase (EC 2.7.1.40), encoded by lbr:LVIS_0765.
- Phosphoenolpyruvate + H+ + dGDP <=> Pyruvate + dGTP in the cytosol. dATP:pyruvate O2-phosphotransferase (EC 2.7.1.40), encoded by lbr:LVIS_0765.
- dGTP + H2O <=> Deoxyguanosine + H+ + Triphosphate in the cytosol. dGTP triphosphohydrolase (EC 3.1.5.1), encoded by tco:Theco_1607.
- H2O + dGTP => PPi + 2 H+ + dGMP in the cytosol. 2'-Deoxyguanosine 5'-triphosphate diphosphohydrolase (EC 3.6.1.-, 3.6.1.19), encoded by ntr:B0W44_04475 or lbk:LVISKB_0856.
- dGMP + H2O => Deoxyguanosine + Phosphate in the cytosol. 2'-Deoxyguanosine 5'-monophosphate phosphohydrolase (EC 3.1.3.5), encoded by bln:Blon_2163 or vdn:NCTC11831_00268 or pdh:B9T62_01610 or lbr:LVIS_0040 or bson:S101395_04146.
- ATP + H+ + dGMP <=> ADP + dGDP in the cytosol. Dgmp Phosphotransferase (EC 2.7.4.12, 2.7.4.8), encoded by lbk:LVISKB_1763 or lbk:LVISKB_1001.
- GDP + trdrd <=> dGDP + H2O + trdox in the cytosol. 2'-Deoxyguanosine 5'-diphosphate:oxidized-thioredoxin (EC 1.17.4.1), encoded by jpo:G7058_09485 or lbr:LVIS_0596 or lbr:LVIS_0595.
- ATP + dGDP <=> ADP + dGTP in the cytosol. Dgdp Phosphotransferase (EC 2.7.4.6), encoded by lbr:LVIS_1367.
- GTP + trdrd <=> H2O + dGTP + trdox in the cytosol. 2'-Deoxyguanosine 5'-Triphosphate:Oxydized-Thioredoxin 2'-Oxidoreductase (EC 1.17.4.2), encoded by lbk:LVISKB_1882.
- ATP + trdrd <=> H2O + dATP + trdox in the cytosol. 2'-Deoxyadenosine 5'-Triphosphate:Oxydized-Thioredoxin 2'-Oxidoreductase (EC 1.17.4.2), encoded by lbk:LVISKB_1882.
- H2O + Adenosine <=> Adenine + beta-D-Ribofuranose in the cytosol. N-Ribosyladenine Ribohydrolase (EC 3.2.2.1, 3.2.2.7), encoded by lbk:LVISKB_1800 or ppe:PEPE_0161 or pami:JCM7686_1873 or lbk:LVISKB_2248 or lbr:LVIS_0403.
- H2O + Inosine <=> HYXN + beta-D-Ribofuranose in the cytosol. Inosinase (EC 3.2.2.1, 3.2.2.2), encoded by lbk:LVISKB_1800 or ppe:PEPE_0161 or pami:JCM7686_1873 or lbk:LVISKB_2248 or lbr:LVIS_0403.
- HYXN + PRPP => PPi + H+ + IMP in the cytosol. Hypoxanthine Phosphoribosyltransferase (EC 2.4.2.8), encoded by lbr:LVIS_0522.
- H2O + NAD + IMP <=> XMP + NADH + H+ in the cytosol. IMP dehydrogenase (EC 1.1.1.205), encoded by lbr:LVIS_2058.
- H2O + XMP => Xanthosine + Phosphate in the cytosol. Xanthosine 5'-Phosphate Phosphohydrolase (EC 3.1.3.5), encoded by bln:Blon_2163 or pdh:B9T62_01610 or lbr:LVIS_0040 or bson:S101395_04146.
- H2O + Xanthosine <=> D-Ribose + XAN in the cytosol. RXN0-363 (EC 3.2.2.1, 3.2.2.8), encoded by lbk:LVISKB_1800 or ppe:PEPE_0161 or pami:JCM7686_1873 or lbr:LVIS_0403.
- XAN + PRPP => PPi + H+ + XMP in the cytosol. Xmp:Pyrophosphate Phosphoribosyltransferase (EC 2.4.2.22, 2.4.2.8), encoded by lbr:LVIS_0522 or ooe:OEOE_0537 or lbr:LVIS_1636.
- ATP + NH3 + XMP => PPi + AMP + 3 H+ + GMP in the cytosol. Gmp Synthetase (EC 6.3.4.1, 6.3.5.2), encoded by lpp:lpp2859 or lbr:LVIS_1759.
- GMP + NADPH + 2 H+ => IMP + NADP + NH3 in the cytosol. Inosine-5'-Phosphate:Nadp+ Oxidoreductase (Aminating) (EC 1.6.6.8, 1.7.1.7), encoded by lbr:LVIS_0226.
- H2O + IMP <=> Inosine + Phosphate in the cytosol. 5'-AMP nucleotidase (EC 3.1.3.5, 3.1.3.99), encoded by bln:Blon_2163 or pdh:B9T62_01610 or lbr:LVIS_0040 or bson:S101395_04146.
- H2O + H+ + Adenosine <=> NH3 + Inosine in the cytosol. Adenosine Deaminase (EC 3.5.4.4), encoded by lbr:LVIS_0278.
- GTP + L-Aspartate + IMP => Adenylosuccinate + Phosphate + GDP + 2 H+ in the cytosol. ADENYLOSUCCINATE-SYNTHASE-RXN (EC 6.3.4.4), encoded by lbr:LVIS_0227.
- Adenylosuccinate <=> AMP + Fumarate in the cytosol. 6-N-(1,2-dicarboxyethyl)AMP AMP-lyase (EC 4.3.2.2), encoded by lbr:LVIS_0228.
- SAICAR <=> Fumarate + AICAR in the cytosol. 6-N-(1,2-Dicarboxyethyl)Amp Amp-Lyase (EC 4.3.2.2), encoded by lbr:LVIS_0228.
- H2O + GMP <=> Guanosine + Phosphate in the cytosol. 5'-AMP nucleotidase (EC 3.1.3.5), encoded by bln:Blon_2163 or pdh:B9T62_01610 or lbr:LVIS_0040 or bson:S101395_04146.
- H2O + Guanosine <=> Guanine + beta-D-Ribofuranose in the cytosol. Guanosine ribohydrolase (EC 3.2.2.1), encoded by lbk:LVISKB_1800 or ppe:PEPE_0161 or pami:JCM7686_1873 or lbk:LVISKB_2248 or lbr:LVIS_0403.
- Guanine + PRPP => PPi + H+ + GMP in the cytosol. Diphosphate 5-Phospho-Alpha-D-Ribosyltransferase (EC 2.4.2.22, 2.4.2.7, 2.4.2.8), encoded by lbr:LVIS_0522 or syf:Synpcc7942_2454 or ooe:OEOE_0537 or lbr:LVIS_1636 or lbk:LVISKB_1321.
- ATP + H+ + GMP <=> ADP + GDP in the cytosol. Guanylate Kinase (EC 2.7.4.8), encoded by lbk:LVISKB_1763 or lbk:LVISKB_1001.
- deoxyribose-1-phosphate + Guanine => Phosphate + Deoxyguanosine in the cytosol. Deoxyguanosine:orthophosphate ribosyltransferase (EC 2.4.2.1, 2.4.2.4), encoded by lbr:LVIS_1593.
- Guanine + Ribose 1-phosphate => Phosphate + Guanosine in the cytosol. Purine Nucleoside Phosphorylase (EC 2.4.2.1, 2.4.2.15), encoded by lbr:LVIS_1593.
- H2O + H+ + Guanine => NH3 + XAN in the cytosol. Guanine Deaminase (EC 3.5.4.3), encoded by lbr:LVIS_1043.
- XAN + Ribose 1-phosphate => Phosphate + Xanthosine in the cytosol. Xanthosine:Orthophosphate Ribosyltransferase (EC 2.4.2.-, 2.4.2.1), encoded by lbr:LVIS_1593.
- H2O + NAD + XAN <=> NADH + H+ + Urate in the cytosol. Xanthine Dehydrogenase (EC 1.1.1.204, 1.17.1.4), no gene assigned.
- Urate + NADH + O2 + H+ => 5-Hydroxyisourate + H2O + NAD in the cytosol. Urate,Nadh:Oxygen Oxidoreductase (5-Hydroxyisourate Forming) (EC 1.14.13.113), encoded by kgy:EHF36_08190.
- H2O + ATP + L-Glutamine + XMP => PPi + AMP + L-Glutamate + 3 H+ + GMP in the cytosol. GMP synthase (EC 6.3.5.2), encoded by lpp:lpp2859 or lbr:LVIS_1759.
- HYXN + Ribose 1-phosphate => Phosphate + Inosine in the cytosol. Inosine:Phosphate Alpha-D-Ribosyltransferase (EC 2.4.2.1, 2.4.2.15), encoded by lbr:LVIS_1593.
- HYXN + deoxyribose-1-phosphate => Deoxyinosine + Phosphate in the cytosol. Deoxyinosine:orthophosphate ribosyltransferase (EC 2.4.2.1, 2.4.2.4), encoded by lbr:LVIS_1593.
- APS + PPi => Sulfate + ATP in the cytosol. Sulfate Adenylyltransferase (EC 2.7.7.4), encoded by nio:NITINOP_1277 or ksc:CD178_02331 or fer:FNB15_04195 or sta:STHERM_c16170 or bomb:GT348_07960 or aar:Acear_1950 or hoe:IMCC20628_04704.
- ATP + APS <=> 3-phosphoadenylylsulfate + ADP + H+ in the cytosol. Adenylylsulfate Kinase (EC 2.7.1.25), encoded by nio:NITINOP_1277 or ksc:CD178_02331 or fer:FNB15_04195 or sta:STHERM_c16170 or bomb:GT348_07960 or aar:Acear_1950 or hoe:IMCC20628_04704.
- ATP => cAMP + PPi + H+ in the cytosol. Adenylate Cyclase, Nucleus (EC 4.6.1.1), encoded by lfs:HFV01_24045 or rhl:LPU83_pLPU83d0820 or aba:Acid345_2395 or bof:FQV39_14725 or arp:NIES39_E02730 or sulr:B649_05835 or rga:RGR602_CH00817 or bof:FQV39_14950 or ter:Tery_3412.
- H2O + cAMP => AMP + H+ in the cytosol. Adenosine 3',5'-Phosphate 5'-Nucleotidohydrolase, Nucleus (EC 3.1.4.17, 3.1.4.53), encoded by lbr:LVIS_2067 or fsy:FsymDg_3445 or ccoh:SAMEA4530647_0482.
- GTP => cGMP + PPi + H+ in the cytosol. Guanylate Cyclase, Nucleus (EC 4.6.1.1, 4.6.1.2), encoded by lfs:HFV01_24045 or rhl:LPU83_pLPU83d0820 or aba:Acid345_2395 or bof:FQV39_14725 or arp:NIES39_E02730 or sulr:B649_05835 or rga:RGR602_CH00817 or bof:FQV39_14950 or ter:Tery_3412.
- ATP + APS => AppppA + Sulfate + H+ in the cytosol. APS:ATP adenylyltransferase (EC 2.7.7.53), encoded by atm:ANT_07310 or mmal:CKJ54_13250.
- H2O + AppppA <=> ATP + AMP + H+ in the cytosol. P1,P4-Bis(5'-Adenosyl)-Tetraphosphate Adenylohydrolase (EC 3.6.1.17, 3.6.1.61), encoded by lbr:LVIS_1780 or tsg:HLK68_09950.
- ATP + ADP => Phosphate + H+ + AppppA in the cytosol. ADP:ATP adenylyltransferase (EC 2.7.7.53), encoded by atm:ANT_07310 or mmal:CKJ54_13250.
- 5-Amino-4-imidazolecarboxyamide + PRPP => AICAR + PPi + H+ in the cytosol. 1-(5'-Phosphoribosyl)-5-Amino-4-Imidazolecarboxamide:Pyrophosphate Phosphoribosyltransferase (EC 2.4.2.7), encoded by syf:Synpcc7942_2454 or lbk:LVISKB_1321.
- XppppX + H2O => XTP + H+ + XMP in the cytosol. P1,P4-Bis(5'-nucleosyl)-tetraphosphate nucleotidohydrolase (EC 3.6.1.17), encoded by lbr:LVIS_1780 or tsg:HLK68_09950.
- XTP + H2O => PPi + 2 H+ + XMP in the cytosol. XTP pyrophosphohydrolase (EC 3.6.1.-, 3.6.1.19, 3.6.1.66), encoded by ntr:B0W44_04475 or lbk:LVISKB_0856.
- GppppG + H2O => GTP + H+ + GMP in the cytosol. Bis(5'-Nucleosyl)-Tetraphosphatase (Asymmetrical) (EC 3.6.1.17), encoded by lbr:LVIS_1780 or tsg:HLK68_09950.
- H2O + GTP => PPi + 2 H+ + GMP in the cytosol. GTP diphosphohydrolase (diphosphate-forming) (EC 3.6.1.19, 3.6.1.8), encoded by ntr:B0W44_04475 or lbk:LVISKB_0856.
- ATP + GTP <=> AMP + 2 H+ + Guanosine 5'-triphosphate,3'-diphosphate in the cytosol. Gtp Diphosphokinase (EC 2.7.6.5), encoded by lko:ABN16_07855 or lbr:LVIS_1473 or lbk:LVISKB_1252.
- Guanosine 5'-triphosphate,3'-diphosphate + H2O => Guanosine 3',5'-bis(diphosphate) + Phosphate + H+ in the cytosol. Guanosine-5'-Triphosphate,3'-Diphosphate Pyrophosphatase (EC 3.6.1.11, 3.6.1.40), encoded by lbr:LVIS_0449 or lbr:LVIS_0704 or lbr:LVIS_0702 or tav:G4V39_10830.
- H2O + Guanosine 3',5'-bis(diphosphate) => PPi + GDP in the cytosol. Guanosine-3',5'-bis(diphosphate) 3'-pyrophosphohydrolase (EC 3.1.7.2), encoded by lbk:LVISKB_1252.
- 5'-Phosphoribosylformylglycinamidine + ATP <=> AIR + ADP + Phosphate + H+ in the cytosol. Phosphoribosylformylglycinamidine Cyclo-Ligase (EC 6.3.3.1), encoded by bpro:PMF13cell1_05378.
- ATP + H2CO3 + AIR => 5-phosphoribosyl-5-carboxyaminoimidazole + ADP + Phosphate + 2 H+ in the cytosol. 5-Amino-1-(5-Phospho-D-Ribosyl)Imidazole:Carbon-Dioxide Ligase (Adp-Forming) (EC 6.3.4.18), encoded by lbk:LVISKB_1560.
- ATP + IDP <=> ADP + ITP in the cytosol. ATP:IDP phosphotransferase (EC 2.7.4.6), encoded by lbr:LVIS_1367.
- ITP + H2O => PPi + 2 H+ + IMP in the cytosol. Inosine 5'-triphosphate pyrophosphohydrolase (EC 3.6.1.-, 3.6.1.19, 3.6.1.8), encoded by ntr:B0W44_04475 or lbk:LVISKB_0856.
- =>. ATP:ADP phosphatransferase, encoded by lbr:LVIS_1367. Closed in the default model.
- ATP + GDP <=> ADP + GTP in the cytosol. Gdp Phosphotransferase (EC 2.7.4.6), encoded by lbr:LVIS_1367.
- dIDP + ATP <=> dITP + ADP in the cytosol. Atp:Didp Phosphotransferase (EC 2.7.4.6), encoded by lbr:LVIS_1367.
- dITP + H2O => dIMP + PPi + 2 H+ in the cytosol. 2'-Deoxyinosine-5'-triphosphate pyrophosphohydrolase (EC 3.6.1.-, 3.6.1.19), encoded by ntr:B0W44_04475 or lbk:LVISKB_0856.
- ADPribose + H2O => AMP + 2 H+ + ribose-5-phosphate in the cytosol. Adp-Ribose Pyrophosphatase (EC 3.6.1.-, 3.6.1.13, 3.6.1.21), encoded by lbr:LVIS_1439.
- ADP + 2 H+ + Carbamoylphosphate => ATP + CO2 + NH3 in the cytosol. ATP:carbamate phosphotransferase (EC 2.7.2.2), encoded by lbr:LVIS_2207 or lbk:LVISKB_2010.
- ATP + AMP + H+ <=> 2 ADP in the cytosol. Adenylokinase (EC 2.7.4.3), encoded by lbr:LVIS_1669.
- 2',3'-Cyclic GMP + H2O <=> Gp + H+ in the cytosol. 2',3'-Cyclic GMP 3'-nucleotidohydrolase (EC 3.1.4.16), encoded by lbr:LVIS_2142.
- H2O + Gp => Phosphate + Guanosine in the cytosol. 3'-nucleotidase (GMP) (EC 3.1.3.6), encoded by lbr:LVIS_2142.
- 2',3'-Cyclic AMP + H2O <=> 3'-AMP + H+ in the cytosol. 2',3'-Cyclic AMP 3'-nucleotidohydrolase (EC 3.1.4.16), encoded by lbr:LVIS_2142.
- H2O + 3'-AMP => Phosphate + Adenosine in the cytosol. 3'-Adenosine monophosphate phosphohydrolase (EC 3.1.3.6), encoded by lbr:LVIS_2142.